Fructose and mannose metabolism in Peptostreptococcus anaerobius DSM 2949
Subsystem of AGORA2 Peptostreptococcus anaerobius DSM 2949, a genome-scale metabolic model of Peptostreptococcus anaerobius DSM 2949, version 2.01. It holds 6 reactions and 5 genes.
Reactions are grouped by the subsystem they have in other AGORA2 strains.

reaction | equation | compartment | EC | gene rule | PMID
D-Fructose 1-Phosphate D-Glyceraldehyde-3-Phosphate-Lyase | D-Fructose 1-phosphate <-> Dihydroxyacetone phosphate + D-Glyceraldehyde | cytoplasm | 4.1.2.13 | g.29656.CDS.1811 | -
Fucokinase | ATP + L-fucose -> ADP + L-Fucose 1-phosphate + H+ | cytoplasm | 2.7.1.52 | g.29656.CDS.314 | -
Hexokinase (D-Mannose:ATP) | ATP + D-Mannose -> ADP + H+ + D-Mannose 6-phosphate | cytoplasm | 2.7.1.1, 2.7.1.7 | - | -
Mannose-6-Phosphate Isomerase | D-Mannose 6-phosphate <-> D-Fructose 6-phosphate | cytoplasm | 5.3.1.8 | - | -
Phosphomannomutase | D-Mannose 1-phosphate <-> D-Mannose 6-phosphate | cytoplasm | 5.4.2.8 | g.29656.CDS.899 or g.29656.CDS.1898 | -
xylose isomerase | D-glucose <-> D-Fructose | cytoplasm | 5.3.1.5 | g.29656.CDS.1578 | -